PWY-8440 in an organism or community that the file does not name
Subsystem of GCA_001077535.2 (dienerlab/2026_strain_course), a genome-scale metabolic model of an organism or community that the file does not name. It holds 17 reactions and 10 genes.

1. Adenosine:phosphate alpha-D-ribosyltransferase (rxn01138_c0), EC 2.4.2.1
   Phosphate + Adenosine <=> Adenine + Ribose 1-phosphate  (cytosol)
   Genes: CP011968_1_1171 or CP011968_1_1603

2. Deoxyadenosine:orthophosphate ribosyltransferase (rxn01859_c0), EC 2.4.2.1
   Phosphate + Deoxyadenosine <=> Adenine + deoxyribose-1-phosphate  (cytosol)
   Genes: CP011968_1_1171 or CP011968_1_1603

3. Deoxyguanosine:orthophosphate ribosyltransferase (rxn01446_c0), EC 2.4.2.2, 2.4.2.4
   Phosphate + Deoxyguanosine <=> Guanine + deoxyribose-1-phosphate  (cytosol)
   Genes: CP011968_1_1171 or CP011968_1_1172 or CP011968_1_1603

4. guanosine:phosphate alpha-D-ribosyltransferase (rxn01548_c0), EC 2.4.2.1
   Phosphate + Guanosine <=> Ribose 1-phosphate + Guanine  (cytosol)
   Genes: CP011968_1_1171 or CP011968_1_1603

5. inosine:phosphate alpha-D-ribosyltransferase (rxn01358_c0), EC 2.4.2.1
   Phosphate + Inosine <=> Ribose 1-phosphate + HYXN  (cytosol)
   Genes: CP011968_1_1171 or CP011968_1_1603

6. Deoxyinosine:orthophosphate ribosyltransferase (rxn01985_c0), EC 2.4.2.2, 2.4.2.4
   Phosphate + Deoxyinosine <=> HYXN + deoxyribose-1-phosphate  (cytosol)
   Genes: CP011968_1_1171 or CP011968_1_1172 or CP011968_1_1603

7. deoxyuridine:orthophosphate 2-deoxy-D-ribosyltransferase (rxn01799_c0), EC 2.4.2.2, 2.4.2.4
   Phosphate + Deoxyuridine <=> Uracil + deoxyribose-1-phosphate  (cytosol)
   Genes: CP011968_1_1171 or CP011968_1_1172 or CP011968_1_1603

8. purine-nucleoside:phosphate ribosyltransferase (rxn01684_c0), EC 2.4.2.1
   Phosphate + Nebularine <=> Ribose 1-phosphate + Purine  (cytosol)
   Genes: CP011968_1_1171 or CP011968_1_1603

9. 1,2-Ethanediol:NAD+ oxidoreductase (rxn01305_c0), EC 1.1.1.77
   NAD + 1,2-Ethanediol <=> H+ + NADH + Glycolaldehyde  (cytosol)
   Genes: CP011968_1_2867 or CP011968_1_2907 or CP011968_1_447

10. Propane-1,2-diol:NAD+ oxidoreductase (rxn01615_c0), EC 1.1.1.77
   NAD + 1,2-Propanediol <=> H+ + NADH + L-Lactaldehyde  (cytosol)
   Genes: CP011968_1_2867 or CP011968_1_2907 or CP011968_1_447

11. L-Fuculose-1-phosphate lactaldehyde-lyase (rxn01620_c0), EC 4.1.2.17
   L-Fuculose1-phosphate <=> Glycerone-phosphate + L-Lactaldehyde  (cytosol)
   Genes: CP011968_1_2226

12. (S)-Propane-1,2-diol:NAD+ oxidoreductase (rxn15317_c0), EC 1.1.1.77
   NAD + (2S)-propane-1,2-diol <=> H+ + NADH + L-Lactaldehyde  (cytosol)
   Genes: CP011968_1_2867 or CP011968_1_2907 or CP011968_1_447

13. N-Ribosylnicotinamide:orthophosphate ribosyltransferase (rxn01646_c0), EC 2.4.2.1
   Phosphate + N-Ribosylnicotinamide => H+ + Ribose 1-phosphate + Nicotinamide  (cytosol)
   Genes: CP011968_1_1171 or CP011968_1_1603

14. Nicotinate D-ribonucleoside:orthophosphate ribosyltransferase (rxn01647_c0), EC 2.4.2.1
   Phosphate + Nicotinate D-ribonucleoside => H+ + Ribose 1-phosphate + Niacin  (cytosol)
   Genes: CP011968_1_1171 or CP011968_1_1603

15. Xanthosine:orthophosphate ribosyltransferase (rxn01649_c0), EC 2.4.2.1
   Phosphate + Xanthosine => Ribose 1-phosphate + XAN  (cytosol)
   Genes: CP011968_1_1171 or CP011968_1_1603

16. (R)-Propane-1,2-diol:NAD+ oxidoreductase (rxn02209_c0), EC 1.1.1.77
   NAD + (R)-1,2-Propanediol <=> H+ + NADH + D-Lactaldehyde  (cytosol)
   Genes: CP011968_1_2867 or CP011968_1_2907 or CP011968_1_447

17. ribose 1,5-bisphosphate isomerase (rxn10594_c0), EC 5.3.1.29
   Ribose 1,5-bisphosphate <=> 2 H+ + D-Ribulose 1,5-bisphosphate  (cytosol)
   Genes: CP011968_1_1800 or CP011968_1_2650 or CP011968_1_3216